One subsystem of Leptolyngbya_sp.O-77 (paromita98/RECONSTRUCTION-OF-GENOME-SCALE-METABOLIC-MODEL), a genome-scale metabolic model of an organism or community that the file does not name: 17 reactions and 1 gene.

1. Ethanol:NAD+ oxidoreductase, EC 1.1.1.1
   NAD + Ethanol <-> H+ + NADH + Acetaldehyde  (cytosol)
   Genes: NZ_AP017367_1_4647411_4644808

2. Glycerol:NAD+ oxidoreductase, EC 1.1.1.1
   NAD + Glycerol <-> H+ + NADH + D-Glyceraldehyde  (cytosol)
   Genes: NZ_AP017367_1_4647411_4644808

3. Retinol:NAD+ oxidoreductase, EC 1.1.1.1
   NAD + Retinol <-> H+ + NADH + Retinal  (cytosol)
   Genes: NZ_AP017367_1_4647411_4644808

4. Propane-1,3-diol:NAD+ 1-oxidoreductase, EC 1.1.1.1
   H+ + NADH + Propanal <-> NAD + Optal  (cytosol)
   Genes: NZ_AP017367_1_4647411_4644808

5. Phenylethylalcohol:NAD+ oxidoreductase, EC 1.1.1.1
   NAD + 2-phenylethanol <-> H+ + NADH + alpha-Tolualdehyde  (cytosol)
   Genes: NZ_AP017367_1_4647411_4644808

6. 4-Hydroxyphenylethanol:NAD+ oxidoreductase, EC 1.1.1.1
   NAD + Tyrosol <-> H+ + NADH + 4-Hydroxyphenylacetaldehyde  (cytosol)
   Genes: NZ_AP017367_1_4647411_4644808

7. rxn03282, EC 1.1.1.1
   NAD + 5beta-Cholestane-3alpha,7alpha,26-triol <-> H+ + NADH + 3alpha,7alpha-Dihydroxy-5beta-cholestan-26-al  (cytosol)
   Genes: NZ_AP017367_1_4647411_4644808

8. 3,4-Dihydroxyphenylethyleneglycol:NAD+ oxidoreductase, EC 1.1.1.1
   NAD + 3,4-Dihydroxyphenylethyleneglycol <-> H+ + NADH + 3,4-Dihydroxymandelaldehyde  (cytosol)
   Genes: NZ_AP017367_1_4647411_4644808

9. 3-Methylbutanol:NAD(P) oxidoreductase, EC 1.1.1.1
   NAD + Isoamyl alcohol <-> H+ + NADH + 3-Methylbutanal  (cytosol)
   Genes: NZ_AP017367_1_4647411_4644808

10. 1-hydroxymethylnaphthalene:NAD+ oxidoreductase, EC 1.1.1.1
   NAD + 1-Naphthalenemethanol <-> H+ + NADH + 1-Naphthaldehyde  (cytosol)
   Genes: NZ_AP017367_1_4647411_4644808

11. (2-naphthyl)methanol:NAD+ oxidoreductase, EC 1.1.1.1
   NAD + (2-Naphthyl)methanol <-> H+ + NADH + 2-Naphthaldehyde  (cytosol)
   Genes: NZ_AP017367_1_4647411_4644808

12. Trichloroethanol:NAD+ oxidoreductase, EC 1.1.1.1
   H+ + NADH + Chloral hydrate -> H2O + NAD + Trichloroethanol  (cytosol)
   Genes: NZ_AP017367_1_4647411_4644808

13. alcophosphamide:NAD+ oxidoreductase, EC 1.1.1.1
   H+ + NADH + Aldophosphamide <-> NAD + Alcophosphamide  (cytosol)
   Genes: NZ_AP017367_1_4647411_4644808

14. 2-phenyl-1,3-propanediol monocarbamate:NAD+ oxidoreductase, EC 1.1.1.1
   NAD + 2-Phenyl-1,3-propanediol monocarbamate <-> H+ + NADH + 3-Carbamoyl-2-phenylpropionaldehyde  (cytosol)
   Genes: NZ_AP017367_1_4647411_4644808

15. 4-hydroxy-5-phenyltetrahydro-1,3-oxazin-2-one:NAD+ oxidoreductase, EC 1.1.1.1
   NAD + 4-Hydroxy-5-phenyltetrahydro-1,3-oxazin-2-one <-> H+ + NADH + 5-Phenyl-1,3-oxazinane-2,4-dione  (cytosol)
   Genes: NZ_AP017367_1_4647411_4644808

16. trans-3-Chloro-2-propene-1-ol:NAD+ oxidoreductase, EC 1.1.1.1
   NAD + trans-3-Chloro-2-propene-1-ol <-> H+ + NADH + 3-Chloroallyl aldehyde  (cytosol)
   Genes: NZ_AP017367_1_4647411_4644808

17. cis-3-Chloro-2-propene-1-ol:NAD+ oxidoreductase, EC 1.1.1.1
   NAD + cis-3-Chloro-2-propene-1-ol <-> H+ + NADH + cis-3-Chloroallyl aldehyde  (cytosol)
   Genes: NZ_AP017367_1_4647411_4644808

Subsystem: acetaldehyde biosynthesis I